Metabolic pathways - Thiorhodovibrio winogradskyi (part 1 of 7)
KEGG pathway twg01100
Organism: Thiorhodovibrio winogradskyi (Prokaryotes > Bacteria > other Gammaproteobacteria > Thiorhodovibrio)
Derived from the reference map by orthology, which does not show that the pathway is active here.
Class: Pathway map

Fatty acid biosynthesis, elongation (module M00083, complete in this genome):
(1) Acetyl-[acyl-carrier protein] + Malonyl-[acyl-carrier protein] <=> Acetoacetyl-[acp]. Acetyl-[acyl-carrier protein] + Malonyl-[acyl-carrier protein] <=> Acetoacetyl-[acp] + CO2 + Acyl-carrier protein (R04355, EC 2.3.1.179). Catalysed by 3-oxoacyl-[acyl-carrier-protein] synthase II: fabF (Thiowin_00415).
(2) Acetoacetyl-[acp] <=> (3R)-3-Hydroxybutanoyl-[acyl-carrier protein]. (3R)-3-Hydroxybutanoyl-[acyl-carrier protein] + NADP+ <=> Acetoacetyl-[acp] + NADPH + H+ (R04533, EC 1.1.1.100). Catalysed by 3-oxoacyl-[acyl-carrier protein] reductase: fabG_2 (Thiowin_00413), fabG_3 (Thiowin_02675).
(3) (3R)-3-Hydroxybutanoyl-[acyl-carrier protein] <=> But-2-enoyl-[acyl-carrier protein]. (3R)-3-Hydroxybutanoyl-[acyl-carrier protein] <=> But-2-enoyl-[acyl-carrier protein] + H2O (R04428, EC 4.2.1.59). Catalysed by 3-hydroxyacyl-[acyl-carrier protein] dehydratase / trans-2-decenoyl-[acyl-carrier protein] isomerase: fabA (Thiowin_00355); 3-hydroxyacyl-[acyl-carrier-protein] dehydratase: fabZ (Thiowin_03076).
(4) But-2-enoyl-[acyl-carrier protein] <=> Butyryl-[acp]. Butyryl-[acp] + NAD+ <=> But-2-enoyl-[acyl-carrier protein] + NADH + H+ (R04429, EC 1.3.1.9). Catalysed by enoyl-[acyl-carrier protein] reductase I: fabI (Thiowin_00578). Alternatively: Butyryl-[acp] + NADP+ <=> But-2-enoyl-[acyl-carrier protein] + NADPH + H+ (R04430, EC 1.3.1.10). Catalysed by enoyl-[acyl-carrier protein] reductase I: fabI.
(5) Butyryl-[acp] + Malonyl-[acyl-carrier protein] <=> 3-Oxohexanoyl-[acp]. Butyryl-[acp] + Malonyl-[acyl-carrier protein] <=> 3-Oxohexanoyl-[acp] + CO2 + Acyl-carrier protein (R04952, EC 2.3.1.179). Catalysed by 3-oxoacyl-[acyl-carrier-protein] synthase II: fabF.
(6) 3-Oxohexanoyl-[acp] <=> (3R)-3-Hydroxyhexanoyl-[acyl-carrier protein]. (3R)-3-Hydroxyhexanoyl-[acyl-carrier protein] + NADP+ <=> 3-Oxohexanoyl-[acp] + NADPH + H+ (R04953, EC 1.1.1.100). Catalysed by 3-oxoacyl-[acyl-carrier protein] reductase: fabG_2, fabG_3.
(7) (3R)-3-Hydroxyhexanoyl-[acyl-carrier protein] <=> trans-Hex-2-enoyl-[acp]. (3R)-3-Hydroxyhexanoyl-[acyl-carrier protein] <=> trans-Hex-2-enoyl-[acp] + H2O (R04954, EC 4.2.1.59). Catalysed by 3-hydroxyacyl-[acyl-carrier protein] dehydratase / trans-2-decenoyl-[acyl-carrier protein] isomerase: fabA; 3-hydroxyacyl-[acyl-carrier-protein] dehydratase: fabZ.
(8) trans-Hex-2-enoyl-[acp] <=> Hexanoyl-[acp]. Hexanoyl-[acp] + NAD+ <=> trans-Hex-2-enoyl-[acp] + NADH + H+ (R04955, EC 1.3.1.9). Catalysed by enoyl-[acyl-carrier protein] reductase I: fabI. Alternatively: Hexanoyl-[acp] + NADP+ <=> trans-Hex-2-enoyl-[acp] + NADPH + H+ (R04956, EC 1.3.1.10). Catalysed by enoyl-[acyl-carrier protein] reductase I: fabI.
(9) Hexanoyl-[acp] + Malonyl-[acyl-carrier protein] <=> 3-Oxooctanoyl-[acp]. Hexanoyl-[acp] + Malonyl-[acyl-carrier protein] <=> 3-Oxooctanoyl-[acp] + CO2 + Acyl-carrier protein (R04957, EC 2.3.1.179). Catalysed by 3-oxoacyl-[acyl-carrier-protein] synthase II: fabF.
(10) 3-Oxooctanoyl-[acp] <=> (3R)-3-Hydroxyoctanoyl-[acyl-carrier protein]. (3R)-3-Hydroxyoctanoyl-[acyl-carrier protein] + NADP+ <=> 3-Oxooctanoyl-[acp] + NADPH + H+ (R04536, EC 1.1.1.100). Catalysed by 3-oxoacyl-[acyl-carrier protein] reductase: fabG_2, fabG_3.
(11) (3R)-3-Hydroxyoctanoyl-[acyl-carrier protein] <=> trans-Oct-2-enoyl-[acp]. (3R)-3-Hydroxyoctanoyl-[acyl-carrier protein] <=> trans-Oct-2-enoyl-[acp] + H2O (R04537, EC 4.2.1.59). Catalysed by 3-hydroxyacyl-[acyl-carrier protein] dehydratase / trans-2-decenoyl-[acyl-carrier protein] isomerase: fabA; 3-hydroxyacyl-[acyl-carrier-protein] dehydratase: fabZ.
(12) trans-Oct-2-enoyl-[acp] <=> Octanoyl-[acp]. Octanoyl-[acp] + NAD+ <=> trans-Oct-2-enoyl-[acp] + NADH + H+ (R04958, EC 1.3.1.9). Catalysed by enoyl-[acyl-carrier protein] reductase I: fabI. Alternatively: Octanoyl-[acp] + NADP+ <=> trans-Oct-2-enoyl-[acp] + NADPH + H+ (R04959, EC 1.3.1.10). Catalysed by enoyl-[acyl-carrier protein] reductase I: fabI.
(13) Octanoyl-[acp] + Malonyl-[acyl-carrier protein] <=> 3-Oxodecanoyl-[acp]. Octanoyl-[acp] + Malonyl-[acyl-carrier protein] <=> 3-Oxodecanoyl-[acp] + CO2 + Acyl-carrier protein (R04960, EC 2.3.1.179). Catalysed by 3-oxoacyl-[acyl-carrier-protein] synthase II: fabF.
(14) 3-Oxodecanoyl-[acp] <=> (3R)-3-Hydroxydecanoyl-[acyl-carrier protein]. (3R)-3-Hydroxydecanoyl-[acyl-carrier protein] + NADP+ <=> 3-Oxodecanoyl-[acp] + NADPH (R04534, EC 1.1.1.100). Catalysed by 3-oxoacyl-[acyl-carrier protein] reductase: fabG_2, fabG_3.
(15) (3R)-3-Hydroxydecanoyl-[acyl-carrier protein] <=> trans-Dec-2-enoyl-[acp]. (3R)-3-Hydroxydecanoyl-[acyl-carrier protein] <=> trans-Dec-2-enoyl-[acp] + H2O (R04535, EC 4.2.1.59). Catalysed by 3-hydroxyacyl-[acyl-carrier protein] dehydratase / trans-2-decenoyl-[acyl-carrier protein] isomerase: fabA; 3-hydroxyacyl-[acyl-carrier-protein] dehydratase: fabZ.
(16) trans-Dec-2-enoyl-[acp] <=> Decanoyl-[acp]. Decanoyl-[acp] + NAD+ <=> trans-Dec-2-enoyl-[acp] + NADH + H+ (R04961, EC 1.3.1.9). Catalysed by enoyl-[acyl-carrier protein] reductase I: fabI. Alternatively: Decanoyl-[acp] + NADP+ <=> trans-Dec-2-enoyl-[acp] + NADPH + H+ (R04962, EC 1.3.1.10). Catalysed by enoyl-[acyl-carrier protein] reductase I: fabI.
(17) Decanoyl-[acp] + Malonyl-[acyl-carrier protein] <=> 3-Oxododecanoyl-[acp]. Decanoyl-[acp] + Malonyl-[acyl-carrier protein] <=> 3-Oxododecanoyl-[acp] + CO2 + Acyl-carrier protein (R04963, EC 2.3.1.179). Catalysed by 3-oxoacyl-[acyl-carrier-protein] synthase II: fabF.
(18) 3-Oxododecanoyl-[acp] <=> (3R)-3-Hydroxydodecanoyl-[acyl-carrier protein]. (3R)-3-Hydroxydodecanoyl-[acyl-carrier protein] + NADP+ <=> 3-Oxododecanoyl-[acp] + NADPH + H+ (R04964, EC 1.1.1.100). Catalysed by 3-oxoacyl-[acyl-carrier protein] reductase: fabG_2, fabG_3.
(19) (3R)-3-Hydroxydodecanoyl-[acyl-carrier protein] <=> trans-Dodec-2-enoyl-[acp]. (3R)-3-Hydroxydodecanoyl-[acyl-carrier protein] <=> trans-Dodec-2-enoyl-[acp] + H2O (R04965, EC 4.2.1.59). Catalysed by 3-hydroxyacyl-[acyl-carrier protein] dehydratase / trans-2-decenoyl-[acyl-carrier protein] isomerase: fabA; 3-hydroxyacyl-[acyl-carrier-protein] dehydratase: fabZ.
(20) trans-Dodec-2-enoyl-[acp] <=> Dodecanoyl-[acyl-carrier protein]. Dodecanoyl-[acyl-carrier protein] + NAD+ <=> trans-Dodec-2-enoyl-[acp] + NADH + H+ (R04724, EC 1.3.1.9). Catalysed by enoyl-[acyl-carrier protein] reductase I: fabI. Alternatively: Dodecanoyl-[acyl-carrier protein] + NADP+ <=> trans-Dodec-2-enoyl-[acp] + NADPH + H+ (R04725, EC 1.3.1.10). Catalysed by enoyl-[acyl-carrier protein] reductase I: fabI.
(21) Dodecanoyl-[acyl-carrier protein] + Malonyl-[acyl-carrier protein] <=> 3-Oxotetradecanoyl-[acp]. Dodecanoyl-[acyl-carrier protein] + Malonyl-[acyl-carrier protein] <=> 3-Oxotetradecanoyl-[acp] + CO2 + Acyl-carrier protein (R04726, EC 2.3.1.179). Catalysed by 3-oxoacyl-[acyl-carrier-protein] synthase II: fabF.
(22) 3-Oxotetradecanoyl-[acp] <=> (3R)-3-Hydroxytetradecanoyl-[acyl-carrier protein]. (3R)-3-Hydroxytetradecanoyl-[acyl-carrier protein] + NADP+ <=> 3-Oxotetradecanoyl-[acp] + NADPH + H+ (R04566, EC 1.1.1.100). Catalysed by 3-oxoacyl-[acyl-carrier protein] reductase: fabG_2, fabG_3.
(23) (3R)-3-Hydroxytetradecanoyl-[acyl-carrier protein] <=> trans-Tetradec-2-enoyl-[acp]. (3R)-3-Hydroxytetradecanoyl-[acyl-carrier protein] <=> trans-Tetradec-2-enoyl-[acp] + H2O (R04568, EC 4.2.1.59). Catalysed by 3-hydroxyacyl-[acyl-carrier protein] dehydratase / trans-2-decenoyl-[acyl-carrier protein] isomerase: fabA; 3-hydroxyacyl-[acyl-carrier-protein] dehydratase: fabZ.
(24) trans-Tetradec-2-enoyl-[acp] <=> Tetradecanoyl-[acp]. Tetradecanoyl-[acp] + NAD+ <=> trans-Tetradec-2-enoyl-[acp] + NADH + H+ (R04966, EC 1.3.1.9). Catalysed by enoyl-[acyl-carrier protein] reductase I: fabI. Alternatively: Tetradecanoyl-[acp] + NADP+ <=> trans-Tetradec-2-enoyl-[acp] + NADPH + H+ (R04967, EC 1.3.1.10). Catalysed by enoyl-[acyl-carrier protein] reductase I: fabI.
(25) Tetradecanoyl-[acp] + Malonyl-[acyl-carrier protein] <=> 3-Oxohexadecanoyl-[acp]. Tetradecanoyl-[acp] + Malonyl-[acyl-carrier protein] <=> 3-Oxohexadecanoyl-[acp] + CO2 + Acyl-carrier protein (R04968, EC 2.3.1.179). Catalysed by 3-oxoacyl-[acyl-carrier-protein] synthase II: fabF.
(26) 3-Oxohexadecanoyl-[acp] <=> (3R)-3-Hydroxypalmitoyl-[acyl-carrier protein]. (3R)-3-Hydroxypalmitoyl-[acyl-carrier protein] + NADP+ <=> 3-Oxohexadecanoyl-[acp] + NADPH + H+ (R04543, EC 1.1.1.100). Catalysed by 3-oxoacyl-[acyl-carrier protein] reductase: fabG_2, fabG_3.
(27) (3R)-3-Hydroxypalmitoyl-[acyl-carrier protein] <=> trans-Hexadec-2-enoyl-[acp]. (3R)-3-Hydroxypalmitoyl-[acyl-carrier protein] <=> trans-Hexadec-2-enoyl-[acp] + H2O (R04544, EC 4.2.1.59). Catalysed by 3-hydroxyacyl-[acyl-carrier protein] dehydratase / trans-2-decenoyl-[acyl-carrier protein] isomerase: fabA; 3-hydroxyacyl-[acyl-carrier-protein] dehydratase: fabZ.
(28) trans-Hexadec-2-enoyl-[acp] <=> Hexadecanoyl-[acp]. Hexadecanoyl-[acp] + NAD+ <=> trans-Hexadec-2-enoyl-[acp] + NADH + H+ (R04969, EC 1.3.1.9). Catalysed by enoyl-[acyl-carrier protein] reductase I: fabI. Alternatively: Hexadecanoyl-[acp] + NADP+ <=> trans-Hexadec-2-enoyl-[acp] + NADPH + H+ (R04970, EC 1.3.1.10). Catalysed by enoyl-[acyl-carrier protein] reductase I: fabI.

Tetrahydrofolate biosynthesis, GTP => THF (module M00126, complete in this genome):
(1) GTP <=> Formamidopyrimidine nucleoside triphosphate. GTP + H2O <=> Formamidopyrimidine nucleoside triphosphate (R00428, EC 3.5.4.16). Catalysed by GTP cyclohydrolase IB: folE2 (Thiowin_05091).
(2) Formamidopyrimidine nucleoside triphosphate <=> 2,5-Diaminopyrimidine nucleoside triphosphate. Formamidopyrimidine nucleoside triphosphate + H2O <=> 2,5-Diaminopyrimidine nucleoside triphosphate + Formate (R05046, EC 3.5.4.16). Catalysed by GTP cyclohydrolase IB: folE2.
(3) 2,5-Diaminopyrimidine nucleoside triphosphate <=> 2,5-Diamino-6-(5'-triphosphoryl-3',4'-trihydroxy-2'-oxopentyl)-amino-4-oxopyrimidine (R05048, EC 3.5.4.16). Catalysed by GTP cyclohydrolase IB: folE2.
(4) 2,5-Diamino-6-(5'-triphosphoryl-3',4'-trihydroxy-2'-oxopentyl)-amino-4-oxopyrimidine <=> 7,8-Dihydroneopterin 3'-triphosphate. 7,8-Dihydroneopterin 3'-triphosphate + H2O <=> 2,5-Diamino-6-(5'-triphosphoryl-3',4'-trihydroxy-2'-oxopentyl)-amino-4-oxopyrimidine (R04639, EC 3.5.4.16). Catalysed by GTP cyclohydrolase IB: folE2.
(5) 7,8-Dihydroneopterin 3'-triphosphate <=> Dihydroneopterin phosphate. 7,8-Dihydroneopterin 3'-triphosphate + H2O <=> Dihydroneopterin phosphate + Diphosphate (R04638, EC 3.6.1.67). Catalysed by dihydroneopterin triphosphate diphosphatase: nudB (Thiowin_03122).
(6) Dihydroneopterin phosphate <=> 7,8-Dihydroneopterin. Reaction R04621. No gene is listed for this step.
  Alternative to steps 5-6: 7,8-Dihydroneopterin 3'-triphosphate <=> 7,8-Dihydroneopterin. 7,8-Dihydroneopterin 3'-triphosphate + 3 H2O <=> 7,8-Dihydroneopterin + 3 Orthophosphate (R04620, EC 3.1.3.1). Catalysed by alkaline phosphatase D: phoD (Thiowin_01415), precursor.
(7) 7,8-Dihydroneopterin <=> 6-(Hydroxymethyl)-7,8-dihydropterin. 7,8-Dihydroneopterin <=> Glycolaldehyde + 6-(Hydroxymethyl)-7,8-dihydropterin (R03504, EC 4.1.2.25). Catalysed by 7,8-dihydroneopterin aldolase/epimerase/oxygenase: folB (Thiowin_01903).
(8) 6-(Hydroxymethyl)-7,8-dihydropterin <=> 6-Hydroxymethyl-7,8-dihydropterin diphosphate. ATP + 6-(Hydroxymethyl)-7,8-dihydropterin <=> AMP + 6-Hydroxymethyl-7,8-dihydropterin diphosphate (R03503, EC 2.7.6.3). Catalysed by 2-amino-4-hydroxy-6-hydroxymethyldihydropteridine diphosphokinase: folK_1 (Thiowin_01904), folK_2 (Thiowin_04260).
(9) From the product of step 7: 6-(Hydroxymethyl)-7,8-dihydropterin <=> Dihydropteroate. 6-(Hydroxymethyl)-7,8-dihydropterin + 4-Aminobenzoate <=> Dihydropteroate + H2O (R03066, EC 2.5.1.15). Catalysed by dihydropteroate synthase: folP (Thiowin_03608).
(10) From the product of step 8: 6-Hydroxymethyl-7,8-dihydropterin diphosphate <=> Dihydropteroate. 6-Hydroxymethyl-7,8-dihydropterin diphosphate + 4-Aminobenzoate <=> Diphosphate + Dihydropteroate (R03067, EC 2.5.1.15). Catalysed by dihydropteroate synthase: folP.
(11) Dihydropteroate <=> Dihydrofolate. ATP + Dihydropteroate + L-Glutamate <=> ADP + Orthophosphate + Dihydrofolate (R02237, EC 6.3.2.12, 6.3.2.17). Catalysed by dihydrofolate synthase / folylpolyglutamate synthase: folC (Thiowin_01916).
(12) Dihydrofolate <=> Tetrahydrofolate. Tetrahydrofolate + NAD+ <=> Dihydrofolate + NADH + H+ (R00936, EC 1.5.1.3). Catalysed by dihydrofolate reductase: dhfrIII (Thiowin_03795). Alternatively: Tetrahydrofolate + NADP+ <=> Dihydrofolate + NADPH + H+ (R00939, EC 1.5.1.3). Catalysed by dihydrofolate reductase: dhfrIII.

Reductive pentose phosphate cycle (Calvin cycle) (module M00165, complete in this genome):
(1) CO2 + D-Ribulose 1,5-bisphosphate <=> 3-Phospho-D-glycerate. D-Ribulose 1,5-bisphosphate + CO2 + H2O <=> 2 3-Phospho-D-glycerate (R00024, EC 4.1.1.39). Catalysed by ribulose-bisphosphate carboxylase large chain: rlp2 (Thiowin_00012), cbbL2 (Thiowin_01759), cbbM (Thiowin_04628); ribulose-bisphosphate carboxylase small chain: cbbS (Thiowin_01760).
(2) 3-Phospho-D-glycerate <=> 3-Phospho-D-glyceroyl phosphate. ATP + 3-Phospho-D-glycerate <=> ADP + 3-Phospho-D-glyceroyl phosphate (R01512, EC 2.7.2.3). Catalysed by phosphoglycerate kinase: pgk (Thiowin_04046).
(3) 3-Phospho-D-glyceroyl phosphate <=> D-Glyceraldehyde 3-phosphate. D-Glyceraldehyde 3-phosphate + Orthophosphate + NAD+ <=> 3-Phospho-D-glyceroyl phosphate + NADH + H+ (R01061, EC 1.2.1.12). Catalysed by glyceraldehyde 3-phosphate dehydrogenase (phosphorylating): gapA (Thiowin_04047).
(4) D-Glyceraldehyde 3-phosphate <=> Glycerone phosphate (R01015, EC 5.3.1.1). Catalysed by triosephosphate isomerase (TIM): tpiA (Thiowin_01864).
(5) D-Glyceraldehyde 3-phosphate + Glycerone phosphate <=> D-Fructose 1,6-bisphosphate. D-Fructose 1,6-bisphosphate <=> Glycerone phosphate + D-Glyceraldehyde 3-phosphate (R01068, EC 4.1.2.13). Catalysed by fructose-bisphosphate aldolase, class II: fbaA (Thiowin_04044).
(6) D-Fructose 1,6-bisphosphate <=> D-Fructose 6-phosphate. D-Fructose 1,6-bisphosphate + H2O <=> D-Fructose 6-phosphate + Orthophosphate (R00762, EC 3.1.3.11). Catalysed by fructose-1,6-bisphosphatase I: fbp (Thiowin_04261).
(7) D-Fructose 6-phosphate + D-Glyceraldehyde 3-phosphate <=> D-Erythrose 4-phosphate + D-Xylulose 5-phosphate (R01067, EC 2.2.1.1). Catalysed by transketolase: tkt_1 (Thiowin_01514), tkt_2 (Thiowin_01570), dxs_1 (Thiowin_01571), tal_2 (Thiowin_03464), tktA (Thiowin_04048).
(8) D-Erythrose 4-phosphate + Glycerone phosphate <=> Sedoheptulose 1,7-bisphosphate. Sedoheptulose 1,7-bisphosphate <=> Glycerone phosphate + D-Erythrose 4-phosphate (R01829, EC 4.1.2.13). Catalysed by fructose-bisphosphate aldolase, class II: fbaA.
(9) From the product of step 7: D-Erythrose 4-phosphate + D-Fructose 6-phosphate <=> Sedoheptulose 7-phosphate + D-Glyceraldehyde 3-phosphate. Sedoheptulose 7-phosphate + D-Glyceraldehyde 3-phosphate <=> D-Erythrose 4-phosphate + D-Fructose 6-phosphate (R08575, EC 2.2.1.2). Catalysed by transaldolase: talA (Thiowin_02230), tal_1 (Thiowin_03246).
(10) From the product of step 8: Sedoheptulose 1,7-bisphosphate <=> Sedoheptulose 7-phosphate. Reaction R01845. No gene is listed for this step.
(11) Sedoheptulose 7-phosphate + D-Glyceraldehyde 3-phosphate <=> D-Ribose 5-phosphate + D-Xylulose 5-phosphate (R01641, EC 2.2.1.1). Catalysed by transketolase: tkt_1, tkt_2, dxs_1, tal_2, tktA.
(12) D-Ribose 5-phosphate <=> D-Ribulose 5-phosphate (R01056, EC 5.3.1.6). Catalysed by ribose 5-phosphate isomerase A: rpiA (Thiowin_01330).
(13) From the product of step 11: D-Xylulose 5-phosphate <=> D-Ribulose 5-phosphate. D-Ribulose 5-phosphate <=> D-Xylulose 5-phosphate (R01529, EC 5.1.3.1). Catalysed by ribulose-phosphate 3-epimerase: rpe (Thiowin_03832).
(14) D-Ribulose 5-phosphate <=> D-Ribulose 1,5-bisphosphate. ATP + D-Ribulose 5-phosphate <=> ADP + D-Ribulose 1,5-bisphosphate (R01523, EC 2.7.1.19). Catalysed by phosphoribulokinase: cfxP (Thiowin_00010).

Pentose phosphate pathway (Pentose phosphate cycle) (module M00004, complete in this genome):
(1) beta-D-Glucose 6-phosphate <=> D-Glucono-1,5-lactone 6-phosphate. beta-D-Glucose 6-phosphate + NADP+ <=> D-Glucono-1,5-lactone 6-phosphate + NADPH + H+ (R02736, EC 1.1.1.363, 1.1.1.49). Catalysed by glucose-6-phosphate 1-dehydrogenase: zwf_1 (Thiowin_00327), zwf_2 (Thiowin_00930). Alternatively: beta-D-Glucose 6-phosphate + NAD+ <=> D-Glucono-1,5-lactone 6-phosphate + NADH + H+ (R10907, EC 1.1.1.363). Catalysed by glucose-6-phosphate 1-dehydrogenase: zwf_1, zwf_2.
(2) D-Glucono-1,5-lactone 6-phosphate <=> 6-Phospho-D-gluconate. D-Glucono-1,5-lactone 6-phosphate + H2O <=> 6-Phospho-D-gluconate (R02035, EC 3.1.1.31). Catalysed by 6-phosphogluconolactonase: pgl (Thiowin_04190).
(3) 6-Phospho-D-gluconate <=> D-Ribulose 5-phosphate. 6-Phospho-D-gluconate + NADP+ <=> D-Ribulose 5-phosphate + CO2 + NADPH + H+ (R01528, EC 1.1.1.44). Catalysed by 6-phosphogluconate dehydrogenase: gndA_1 (Thiowin_00931), gndA_2 (Thiowin_03519), gnd (Thiowin_03548). Alternatively: 6-Phospho-D-gluconate + NAD+ <=> D-Ribulose 5-phosphate + CO2 + NADH + H+ (R10221, EC 1.1.1.343). Catalysed by 6-phosphogluconate dehydrogenase: gndA_1, gndA_2, gnd.
(4) D-Ribulose 5-phosphate <=> D-Xylulose 5-phosphate. Reaction R01529 (rpe), as in step 13 of module M00165.
(5) From the product of step 3: D-Ribulose 5-phosphate <=> D-Ribose 5-phosphate. Reaction R01056 (rpiA), as in step 12 of module M00165.
(6) D-Ribose 5-phosphate + D-Xylulose 5-phosphate <=> Sedoheptulose 7-phosphate + D-Glyceraldehyde 3-phosphate. Reaction R01641 (tkt_1, tkt_2, dxs_1, tal_2, tktA), as in step 11 of module M00165.
(7) Sedoheptulose 7-phosphate + D-Glyceraldehyde 3-phosphate <=> D-Erythrose 4-phosphate + D-Fructose 6-phosphate. Reaction R08575 (talA, tal_1), as in step 9 of module M00165.
(8) D-Erythrose 4-phosphate + D-Xylulose 5-phosphate <=> D-Fructose 6-phosphate + D-Glyceraldehyde 3-phosphate. Reaction R01067 (tkt_1, tkt_2, dxs_1, tal_2, tktA), as in step 7 of module M00165.
(9) D-Fructose 6-phosphate <=> alpha-D-Glucose 6-phosphate. alpha-D-Glucose 6-phosphate <=> D-Fructose 6-phosphate (R13199, EC 5.3.1.9). Catalysed by glucose-6-phosphate isomerase: pgi (Thiowin_00328).
(10) alpha-D-Glucose 6-phosphate <=> beta-D-Glucose 6-phosphate (R02739, EC 5.3.1.9). Catalysed by glucose-6-phosphate isomerase: pgi.

Valine/isoleucine biosynthesis, pyruvate => valine / 2-oxobutanoate => isoleucine (module M00019, complete in this genome):
(1) Pyruvate <=> (S)-2-Acetolactate. (S)-2-Acetolactate + CO2 <=> 2 Pyruvate (R00226, EC 2.2.1.6). Catalysed by acetolactate synthase I/II/III large subunit: ilvB_1 (Thiowin_00807), ilvB_2 (Thiowin_02444), ilvI (Thiowin_03128); acetolactate synthase I/III small subunit: ilvN (Thiowin_02443), ilvH (Thiowin_03126).
(2) (S)-2-Acetolactate <=> 3-Hydroxy-3-methyl-2-oxobutanoic acid (R05071, EC 1.1.1.86). Catalysed by ketol-acid reductoisomerase: ilvC (Thiowin_03125).
(3) 3-Hydroxy-3-methyl-2-oxobutanoic acid => (R)-2,3-Dihydroxy-3-methylbutanoate. (R)-2,3-Dihydroxy-3-methylbutanoate + NADP+ <=> 3-Hydroxy-3-methyl-2-oxobutanoic acid + NADPH + H+ (R04440, EC 1.1.1.86). Catalysed by ketol-acid reductoisomerase: ilvC.
  Alternative to steps 2-3: (S)-2-Acetolactate => (R)-2,3-Dihydroxy-3-methylbutanoate. (R)-2,3-Dihydroxy-3-methylbutanoate + NADP+ <=> (S)-2-Acetolactate + NADPH + H+ (R04439, EC 1.1.1.86). Catalysed by ketol-acid reductoisomerase: ilvC.
(4) (R)-2,3-Dihydroxy-3-methylbutanoate <=> 3-Methyl-2-oxobutanoic acid. (R)-2,3-Dihydroxy-3-methylbutanoate <=> 3-Methyl-2-oxobutanoic acid + H2O (R04441, EC 4.2.1.9). Catalysed by dihydroxy-acid dehydratase: ilvD (Thiowin_00803).
(5) 3-Methyl-2-oxobutanoic acid <=> L-Valine. L-Valine + 2-Oxoglutarate <=> 3-Methyl-2-oxobutanoic acid + L-Glutamate (R01214, EC 2.6.1.42). Catalysed by branched-chain amino acid aminotransferase: ilvE (Thiowin_00027).
(6) New starting compound: 2-Oxobutanoate <=> (S)-2-Aceto-2-hydroxybutanoate. Pyruvate + 2-Oxobutanoate <=> (S)-2-Aceto-2-hydroxybutanoate + CO2 (R08648, EC 2.2.1.6). Catalysed by acetolactate synthase I/II/III large subunit: ilvB_1, ilvB_2, ilvI; acetolactate synthase I/III small subunit: ilvN, ilvH.
(7) (S)-2-Aceto-2-hydroxybutanoate <=> (R)-3-Hydroxy-3-methyl-2-oxopentanoate (R05069, EC 1.1.1.86). Catalysed by ketol-acid reductoisomerase: ilvC.
(8) (R)-3-Hydroxy-3-methyl-2-oxopentanoate => (R)-2,3-Dihydroxy-3-methylpentanoate. (R)-2,3-Dihydroxy-3-methylpentanoate + NADP+ <=> (R)-3-Hydroxy-3-methyl-2-oxopentanoate + NADPH + H+ (R05068, EC 1.1.1.86). Catalysed by ketol-acid reductoisomerase: ilvC.
(9) (R)-2,3-Dihydroxy-3-methylpentanoate <=> (S)-3-Methyl-2-oxopentanoic acid. (R)-2,3-Dihydroxy-3-methylpentanoate <=> (S)-3-Methyl-2-oxopentanoic acid + H2O (R05070, EC 4.2.1.9). Catalysed by dihydroxy-acid dehydratase: ilvD.
(10) (S)-3-Methyl-2-oxopentanoic acid <=> L-Isoleucine. L-Isoleucine + 2-Oxoglutarate <=> (S)-3-Methyl-2-oxopentanoic acid + L-Glutamate (R02199, EC 2.6.1.42). Catalysed by branched-chain amino acid aminotransferase: ilvE.

De novo purine biosynthesis, PRPP + glutamine => IMP (module M00048, complete in this genome):
(1) 5-Phospho-alpha-D-ribose 1-diphosphate + L-Glutamine <=> 5-Phosphoribosylamine. 5-Phosphoribosylamine + Diphosphate + L-Glutamate <=> L-Glutamine + 5-Phospho-alpha-D-ribose 1-diphosphate + H2O (R01072, EC 2.4.2.14). Catalysed by amidophosphoribosyltransferase: purF (Thiowin_01919).
(2) 5-Phosphoribosylamine <=> 5'-Phosphoribosylglycinamide. ATP + 5-Phosphoribosylamine + Glycine <=> ADP + Orthophosphate + 5'-Phosphoribosylglycinamide (R04144, EC 6.3.4.13). Catalysed by phosphoribosylamine---glycine ligase: purD (Thiowin_01621).
(3) 5'-Phosphoribosylglycinamide <=> 5'-Phosphoribosyl-N-formylglycinamide. 10-Formyltetrahydrofolate + 5'-Phosphoribosylglycinamide <=> Tetrahydrofolate + 5'-Phosphoribosyl-N-formylglycinamide (R04325, EC 2.1.2.2). Catalysed by phosphoribosylglycinamide formyltransferase 1: purN_1 (Thiowin_02263), purN_2 (Thiowin_03377).
(4) 5'-Phosphoribosyl-N-formylglycinamide <=> 2-(Formamido)-N1-(5'-phosphoribosyl)acetamidine. ATP + 5'-Phosphoribosyl-N-formylglycinamide + L-Glutamine + H2O <=> ADP + Orthophosphate + 2-(Formamido)-N1-(5'-phosphoribosyl)acetamidine + L-Glutamate (R04463, EC 6.3.5.3). Catalysed by phosphoribosylformylglycinamidine synthase: purL (Thiowin_01140).
(5) 2-(Formamido)-N1-(5'-phosphoribosyl)acetamidine <=> Aminoimidazole ribotide. ATP + 2-(Formamido)-N1-(5'-phosphoribosyl)acetamidine <=> ADP + Orthophosphate + Aminoimidazole ribotide (R04208, EC 6.3.3.1). Catalysed by phosphoribosylformylglycinamidine cyclo-ligase: purM (Thiowin_02264).
(6) Aminoimidazole ribotide <=> 5-Carboxyamino-1-(5-phospho-D-ribosyl)imidazole. ATP + Aminoimidazole ribotide + HCO3- <=> ADP + Orthophosphate + 5-Carboxyamino-1-(5-phospho-D-ribosyl)imidazole (R07404, EC 6.3.4.18). Catalysed by 5-(carboxyamino)imidazole ribonucleotide synthase: purK (Thiowin_01771).
(7) 5-Carboxyamino-1-(5-phospho-D-ribosyl)imidazole <=> 1-(5-Phospho-D-ribosyl)-5-amino-4-imidazolecarboxylate (R07405, EC 5.4.99.18). Catalysed by 5-(carboxyamino)imidazole ribonucleotide mutase: purE (Thiowin_01772).
(8) 1-(5-Phospho-D-ribosyl)-5-amino-4-imidazolecarboxylate <=> 1-(5'-Phosphoribosyl)-5-amino-4-(N-succinocarboxamide)-imidazole. ATP + 1-(5-Phospho-D-ribosyl)-5-amino-4-imidazolecarboxylate + L-Aspartate <=> ADP + Orthophosphate + 1-(5'-Phosphoribosyl)-5-amino-4-(N-succinocarboxamide)-imidazole (R04591, EC 6.3.2.6). Catalysed by phosphoribosylaminoimidazole-succinocarboxamide synthase: purC (Thiowin_04183).
(9) 1-(5'-Phosphoribosyl)-5-amino-4-(N-succinocarboxamide)-imidazole <=> 1-(5'-Phosphoribosyl)-5-amino-4-imidazolecarboxamide. 1-(5'-Phosphoribosyl)-5-amino-4-(N-succinocarboxamide)-imidazole <=> Fumarate + 1-(5'-Phosphoribosyl)-5-amino-4-imidazolecarboxamide (R04559, EC 4.3.2.2). Catalysed by adenylosuccinate lyase: purB (Thiowin_04243).
(10) 1-(5'-Phosphoribosyl)-5-amino-4-imidazolecarboxamide <=> 1-(5'-Phosphoribosyl)-5-formamido-4-imidazolecarboxamide. 10-Formyltetrahydrofolate + 1-(5'-Phosphoribosyl)-5-amino-4-imidazolecarboxamide <=> Tetrahydrofolate + 1-(5'-Phosphoribosyl)-5-formamido-4-imidazolecarboxamide (R04560, EC 2.1.2.3). Catalysed by phosphoribosylaminoimidazolecarboxamide formyltransferase / IMP cyclohydrolase: purH (Thiowin_01623).
(11) 1-(5'-Phosphoribosyl)-5-formamido-4-imidazolecarboxamide <=> IMP. IMP + H2O <=> 1-(5'-Phosphoribosyl)-5-formamido-4-imidazolecarboxamide (R01127, EC 3.5.4.10). Catalysed by phosphoribosylaminoimidazolecarboxamide formyltransferase / IMP cyclohydrolase: purH.

Glycolysis (Embden-Meyerhof pathway), glucose => pyruvate (module M00001, complete in this genome):
(1) alpha-D-Glucose <=> alpha-D-Glucose 6-phosphate. ATP + alpha-D-Glucose <=> ADP + alpha-D-Glucose 6-phosphate (R01786, EC 2.7.1.2). Catalysed by glucokinase: glk (Thiowin_00424).
(2) alpha-D-Glucose 6-phosphate <=> D-Fructose 6-phosphate. Reaction R13199 (pgi), as in step 9 of module M00004.
(3) D-Fructose 6-phosphate <=> D-Fructose 1,6-bisphosphate. ATP + D-Fructose 6-phosphate <=> ADP + D-Fructose 1,6-bisphosphate (R00756, EC 2.7.1.11). Catalysed by ATP-dependent phosphofructokinase / diphosphate-dependent phosphofructokinase: pfp (Thiowin_00343).
(4) D-Fructose 1,6-bisphosphate <=> Glycerone phosphate + D-Glyceraldehyde 3-phosphate. Reaction R01068 (fbaA), as in step 5 of module M00165.
(5) Glycerone phosphate <=> D-Glyceraldehyde 3-phosphate. Reaction R01015 (tpiA), as in step 4 of module M00165.
(6) D-Glyceraldehyde 3-phosphate <=> 3-Phospho-D-glyceroyl phosphate. Reaction R01061 (gapA), as in step 3 of module M00165.
(7) 3-Phospho-D-glyceroyl phosphate <=> 3-Phospho-D-glycerate. Reaction R01512 (pgk), as in step 2 of module M00165.
(8) 3-Phospho-D-glycerate <=> 2-Phospho-D-glycerate. 2-Phospho-D-glycerate <=> 3-Phospho-D-glycerate (R01518, EC 5.4.2.12). Catalysed by 2,3-bisphosphoglycerate-independent phosphoglycerate mutase: gpmI (Thiowin_02269).
(9) 2-Phospho-D-glycerate <=> Phosphoenolpyruvate. 2-Phospho-D-glycerate <=> Phosphoenolpyruvate + H2O (R00658, EC 4.2.1.11). Catalysed by enolase 1/2/3: eno (Thiowin_01247).
(10) Phosphoenolpyruvate <=> Pyruvate. ATP + Pyruvate <=> ADP + Phosphoenolpyruvate (R00200, EC 2.7.1.40). Catalysed by pyruvate kinase: pyk (Thiowin_01228), pykA (Thiowin_04045).

Lysine biosynthesis, succinyl-DAP pathway, aspartate => lysine (module M00016, complete in this genome):
(1) L-Aspartate <=> 4-Phospho-L-aspartate. ATP + L-Aspartate <=> ADP + 4-Phospho-L-aspartate (R00480, EC 2.7.2.4). Catalysed by aspartate kinase: lysC (Thiowin_00916).
(2) 4-Phospho-L-aspartate <=> L-Aspartate 4-semialdehyde. L-Aspartate 4-semialdehyde + Orthophosphate + NADP+ <=> 4-Phospho-L-aspartate + NADPH + H+ (R02291, EC 1.2.1.11). Catalysed by aspartate-semialdehyde dehydrogenase: asd (Thiowin_01909).
(3) L-Aspartate 4-semialdehyde <=> (2S,4S)-4-Hydroxy-2,3,4,5-tetrahydrodipicolinate. L-Aspartate 4-semialdehyde + Pyruvate <=> (2S,4S)-4-Hydroxy-2,3,4,5-tetrahydrodipicolinate + H2O (R10147, EC 4.3.3.7). Catalysed by 4-hydroxy-tetrahydrodipicolinate synthase: dapA (Thiowin_02144).
(4) (2S,4S)-4-Hydroxy-2,3,4,5-tetrahydrodipicolinate <=> 2,3,4,5-Tetrahydrodipicolinate. 2,3,4,5-Tetrahydrodipicolinate + NAD+ + H2O <=> (2S,4S)-4-Hydroxy-2,3,4,5-tetrahydrodipicolinate + NADH + H+ (R04198, EC 1.17.1.8). Catalysed by 4-hydroxy-tetrahydrodipicolinate reductase: dapB (Thiowin_01226). Alternatively: 2,3,4,5-Tetrahydrodipicolinate + NADP+ + H2O <=> (2S,4S)-4-Hydroxy-2,3,4,5-tetrahydrodipicolinate + NADPH + H+ (R04199, EC 1.17.1.8). Catalysed by 4-hydroxy-tetrahydrodipicolinate reductase: dapB.
(5) 2,3,4,5-Tetrahydrodipicolinate <=> N-Succinyl-2-L-amino-6-oxoheptanedioate. Succinyl-CoA + 2,3,4,5-Tetrahydrodipicolinate + H2O <=> CoA + N-Succinyl-2-L-amino-6-oxoheptanedioate (R04365, EC 2.3.1.117). Catalysed by 2,3,4,5-tetrahydropyridine-2,6-dicarboxylate N-succinyltransferase: dapD (Thiowin_04837).
(6) N-Succinyl-2-L-amino-6-oxoheptanedioate <=> N-Succinyl-LL-2,6-diaminoheptanedioate. N-Succinyl-LL-2,6-diaminoheptanedioate + 2-Oxoglutarate <=> N-Succinyl-2-L-amino-6-oxoheptanedioate + L-Glutamate (R04475, EC 2.6.1.17). Catalysed by acetylornithine/N-succinyldiaminopimelate aminotransferase: argD (Thiowin_00806); N-succinyldiaminopimelate aminotransferase: dapL (Thiowin_04834).
(7) N-Succinyl-LL-2,6-diaminoheptanedioate <=> LL-2,6-Diaminoheptanedioate. N-Succinyl-LL-2,6-diaminoheptanedioate + H2O <=> Succinate + LL-2,6-Diaminoheptanedioate (R02734, EC 3.5.1.18). Catalysed by succinyl-diaminopimelate desuccinylase: dapE (Thiowin_04838).
(8) LL-2,6-Diaminoheptanedioate <=> meso-2,6-Diaminoheptanedioate (R02735, EC 5.1.1.7). Catalysed by diaminopimelate epimerase: dapF (Thiowin_02897).
(9) meso-2,6-Diaminoheptanedioate <=> L-Lysine. meso-2,6-Diaminoheptanedioate <=> L-Lysine + CO2 (R00451, EC 4.1.1.20). Catalysed by diaminopimelate decarboxylase: lysA (Thiowin_02895).

Pimeloyl-ACP biosynthesis, BioC-BioH pathway, malonyl-ACP => pimeloyl-ACP (module M00572, complete in this genome):
(1) Malonyl-[acyl-carrier protein] <=> Malonyl-[acp] methyl ester. S-Adenosyl-L-methionine + Malonyl-[acyl-carrier protein] <=> S-Adenosyl-L-homocysteine + Malonyl-[acp] methyl ester (R09543, EC 2.1.1.197). Catalysed by malonyl-CoA O-methyltransferase: bioC_2 (Thiowin_01221).
(2) Malonyl-[acp] methyl ester <=> 3-Ketoglutaryl-[acp] methyl ester. Malonyl-[acp] methyl ester + Malonyl-[acyl-carrier protein] <=> 3-Ketoglutaryl-[acp] methyl ester + CO2 + Acyl-carrier protein (R10115, EC 2.3.1.179). Catalysed by 3-oxoacyl-[acyl-carrier-protein] synthase II: fabF.
(3) 3-Ketoglutaryl-[acp] methyl ester <=> 3-Hydroxyglutaryl-[acp] methyl ester. 3-Ketoglutaryl-[acp] methyl ester + NADPH + H+ <=> 3-Hydroxyglutaryl-[acp] methyl ester + NADP+ (R10116, EC 1.1.1.100). Catalysed by 3-oxoacyl-[acyl-carrier protein] reductase: fabG_2, fabG_3.
(4) 3-Hydroxyglutaryl-[acp] methyl ester <=> Enoylglutaryl-[acp] methyl ester. 3-Hydroxyglutaryl-[acp] methyl ester <=> Enoylglutaryl-[acp] methyl ester + H2O (R10117, EC 4.2.1.59). Catalysed by 3-hydroxyacyl-[acyl-carrier-protein] dehydratase: fabZ.
